Path2Models BMID000000140313: Ethylbenzene degradation
Organism: Streptomyces bingchenggensis (strain BCW-1)
1 reaction and 3 genes.
The model assigns no subsystems; reactions are grouped by the KEGG pathway of their KEGG reaction, so a group may be only a fragment of its pathway. Arrows are two-way because the pipeline did not curate directions.

- H(+) + NADH(2-) + ethylbenzene + dioxygen ⇌ cis-1,2-dihydro-3-ethylcatechol + NAD(+) in the intracellular. R05440 (EC 1.14.12.-), encoded by SBI_00365 or SBI_02592 or SBI_08050. KEGG R05440.